AGORA2 Bifidobacterium longum subsp longum 2 2B: Glycolysis/gluconeogenesis
Organism: Bifidobacterium longum subsp longum 2 2B
27 reactions and 35 genes.

- alpha-D-Hexose 1-phosphate <=> alpha-D-Hexose 6-phosphate in the cytosol. alpha-D-Hexose 1-phosphate 1,6-phosphomutase, encoded by WP_007057352.1.
- Ethanol + Nicotinamide adenine dinucleotide <=> Acetaldehyde + proton + Nicotinamide adenine dinucleotide - reduced in the cytosol. alcohol dehydrogenase (ethanol) (EC 1.1.1.1, 1.1.1.71), encoded by (WP_007057609.1 or HMPREF1315_RS01895 or HMPREF1315_RS04930 or WP_007052607.1) or (HMPREF1315_RS01895 or WP_007057609.1 or HMPREF1315_RS04930 or WP_007052607.1).
- Acetaldehyde + Water + Nicotinamide adenine dinucleotide => Acetate + 2 proton + Nicotinamide adenine dinucleotide - reduced in the cytosol. Aldehyde Dehydrogenase (Acetaldehyde, NAD) (EC 1.2.1.3, 1.2.1.5), encoded by HMPREF1315_RS09035 or WP_007057656.1.
- D-Glycerate 2-phosphate <=> Water + Phosphoenolpyruvate in the cytosol. Enolase (EC 4.2.1.11), encoded by 1161745.3.2066_3.peg.
- ADP + proton + Phosphoenolpyruvate => ATP + Pyruvate in the cytosol. Pyruvate Kinase (EC 2.7.1.40), no gene assigned.
- L-lactate + Nicotinamide adenine dinucleotide <=> proton + Nicotinamide adenine dinucleotide - reduced + Pyruvate in the cytosol. L-Lactate Dehydrogenase (EC 1.1.1.27), encoded by (HMPREF1315_RS00125 or WP_007058449.1 or HMPREF1315_RS07905 or WP_007052533.1) or (HMPREF1315_RS00125 or WP_007058449.1 or HMPREF1315_RS07905 or WP_007052533.1).
- ATP + D-Fructose 1-phosphate => ADP + D-Fructose 1,6-bisphosphate + proton in the cytosol. fructose-1-phosphate kinase (EC 2.7.1.56), encoded by HMPREF1315_RS04635 or WP_007057651.1.
- D-Fructose 1,6-bisphosphate <=> Dihydroxyacetone phosphate + Glyceraldehyde 3-phosphate in the cytosol. Fructose-Bisphosphate Aldolase (EC 4.1.2.13), encoded by 1161745.3.410_5.peg.
- Dihydroxyacetone phosphate <=> Glyceraldehyde 3-phosphate in the cytosol. Triose-Phosphate Isomerase (EC 5.3.1.1), encoded by 1161745.3.2234_45.peg.
- Glyceraldehyde 3-phosphate + Nicotinamide adenine dinucleotide + hydrogenphosphate <=> 3-Phospho-D-glyceroyl phosphate + proton + Nicotinamide adenine dinucleotide - reduced in the cytosol. Glyceraldehyde-3-Phosphate Dehydrogenase (EC 1.2.1.12, 1.2.1.59), encoded by 1161745.3.965_11.peg.
- 3-Phospho-D-glyceroyl phosphate + Water => 3-Phospho-D-glycerate + proton + hydrogenphosphate in the cytosol. Acylphosphatase (EC 3.6.1.7), encoded by HMPREF1315_RS0111105.
- 3-Phospho-D-glycerate + Water => D-glycerate + hydrogenphosphate in the cytosol. D-Glycerate-3-phosphate phosphohydrolase, encoded by HMPREF1315_RS00815.
- D-Glyceraldehyde + Water + Nicotinamide adenine dinucleotide <=> D-glycerate + 2 proton + Nicotinamide adenine dinucleotide - reduced in the cytosol. D-Glyceraldehyde:NAD+ Oxidoreductase Ec:1.2.1.3, encoded by HMPREF1315_RS09035 or WP_007057656.1.
- 3-Phospho-D-glycerate + ATP <=> 3-Phospho-D-glyceroyl phosphate + ADP in the cytosol. Phosphoglycerate Kinase (EC 2.7.2.3), encoded by 1161745.3.2235_30.peg.
- D-Glycerate 2-phosphate <=> 3-Phospho-D-glycerate in the cytosol. Phosphoglycerate Mutase (EC 5.4.2.1, 5.4.2.11, 5.4.2.12), encoded by 1161745.3.1176_33.peg or 1161745.3.500_33.peg.
- beta D-glucose <=> D-glucose in the cytosol. aldose 1-epimerase (glucose), reversible (EC 5.1.3.3), encoded by WP_007057264.1 or WP_007054437.1 or HMPREF1315_RS01235.
- ATP + D-glucose => ADP + D-Glucose 6-phosphate + proton in the cytosol. Hexokinase (D-Glucose:ATP) (EC 2.7.1.1, 2.7.1.2), encoded by WP_007052404.1.
- D-Glucose 6-phosphate <=> beta-D-glucose 6-phosphate in the cytosol. alpha-D-Glucose 6-phosphate ketol-isomerase (EC 5.3.1.9), encoded by HMPREF1315_RS03200 or WP_007058293.1.
- beta-D-glucose 6-phosphate <=> D-Fructose 6-phosphate in the cytosol. beta-D-Glucose 6-phosphate ketol-isomerase (EC 5.3.1.9), encoded by HMPREF1315_RS03200 or WP_007058293.1.
- ATP + D-Fructose 6-phosphate => ADP + D-Fructose 1,6-bisphosphate + proton in the cytosol. Phosphofructokinase (EC 2.7.1.11), no gene assigned.
- D-Glucose 6-phosphate <=> D-Fructose 6-phosphate in the cytosol. Glucose-6-Phosphate Isomerase (EC 5.3.1.9), no gene assigned.
- beta D-Glucose 1-phosphate <=> beta-D-glucose 6-phosphate in the cytosol. phosphoglucomutase (EC 5.4.2.2), encoded by WP_007057352.1 or WP_007057352.1.
- D-Glucose 1-phosphate <=> D-Glucose 6-phosphate in the cytosol. Phosphoglucomutase (EC 5.4.2.2, 5.4.2.5, 5.4.2.8), encoded by (HMPREF1315_RS08335 or HMPREF1315_RS01030) or WP_007057352.1.
- ATP + D-Glucose 1-phosphate + proton => ADP alpha-D-glucoside(2-) + Diphosphate in the cytosol. glucose-1-phosphate adenylyltransferase (EC 2.7.7.27), encoded by unknown gene and (HMPREF1315_RS07195 or WP_007052151.1).
- ATP + beta D-glucose => ADP + beta-D-glucose 6-phosphate + proton in the cytosol. ATPD-glucose 6-phosphotransferase (EC 2.7.1.1), encoded by WP_007052404.1.
- dihydrolipoamide + Nicotinamide adenine dinucleotide => proton + lipoamide + Nicotinamide adenine dinucleotide - reduced in the cytosol. pyruvate dehydrogenase (dihydrolipoamide dehydrogenase) (EC 1.8.1.4), encoded by (HMPREF1315_RS00685 or WP_007056878.1) or HMPREF1315_RS08320.
- ATP + D-Tagatose 6-phosphate => ADP + proton + D-Tagatose 1,6-biphosphate in the cytosol. Phosphofructokinase (EC 2.7.1.11), encoded by HMPREF1315_RS04635 or WP_007057651.1.

Genes: HMPREF1315_RS0111105, WP_007057352.1, WP_007057609.1, HMPREF1315_RS01895, HMPREF1315_RS04930, WP_007052607.1, HMPREF1315_RS09035, WP_007057656.1, 1161745.3.2066_3.peg, 1161745.3.410_5.peg, HMPREF1315_RS04635, WP_007057651.1, HMPREF1315_RS03200, WP_007058293.1, WP_007057264.1, WP_007054437.1, HMPREF1315_RS01235, 1161745.3.965_11.peg, HMPREF1315_RS07195, WP_007052151.1, HMPREF1315_RS00815, WP_007052404.1, HMPREF1315_RS00125, WP_007058449.1, HMPREF1315_RS07905, WP_007052533.1, HMPREF1315_RS00685, WP_007056878.1, HMPREF1315_RS08320, 1161745.3.2235_30.peg, 1161745.3.1176_33.peg, 1161745.3.500_33.peg, HMPREF1315_RS08335, HMPREF1315_RS01030, 1161745.3.2234_45.peg